bin_219 (David-Lee86/min-com-choc): pyridoxal 5'-phosphate salvage I
Organism: an organism or community that the file does not name
6 reactions and 2 genes.

1. ATP:pyridoxal 5'-phosphotransferase
   ATP + pyridoxine → H+ + ADP + pyridoxine 5'-phosphate  (cytosol)

2. Pyridoxine 5-phosphate:oxygen oxidoreductase (deaminating)
   dioxygen + pyridoxine 5'-phosphate → hydrogen peroxide + pyridoxal 5'-phosphate  (cytosol)
   Genes: bin_219_contig10_20763_21365_+

3. ATP:pyridoxal 5'-phosphotransferase
   ATP + pyridoxamine → H+ + ADP + pyridoxamine 5'-phosphate  (cytosol)

4. Pyridoxamine-5'-phosphate:oxygen oxidoreductase (deaminating)
   dioxygen + H2O + pyridoxamine 5'-phosphate → ammonium + hydrogen peroxide + pyridoxal 5'-phosphate  (cytosol)
   Genes: bin_219_contig10_20763_21365_+

5. Pyridoxine:NADP+ 4-oxidoreductase
   NADP+ + pyridoxine ⇌ H+ + NADPH + pyridoxal  (cytosol)
   Genes: bin_219_contig31_10960_11850_+

6. ATP:pyridoxal 5'-phosphotransferase
   pyridoxal + ATP → pyridoxal 5'-phosphate + H+ + ADP  (cytosol)

Genes: bin_219_contig31_10960_11850_+, bin_219_contig10_20763_21365_+